One subsystem of Path2Models BMID000000141816, a genome-scale metabolic model of Streptococcus suis (strain P1/7): 2 reactions and 2 genes.
The model assigns no subsystems; reactions are grouped by the KEGG pathway of their KEGG reaction, so a group may be only a fragment of its pathway. Arrows are two-way because the pipeline did not curate directions.

- CoA + acetoacetyl-CoA(4-) ⇌ 2 acetyl-CoA(4-) in the intracellular. Acetyl-CoA:acetyl-CoA C-acetyltransferase (EC 2.3.1.16, 2.3.1.9), encoded by SSU1452.
- H2O + crotonoyl-CoA(4-) ⇌ (S)-3-hydroxybutanoyl-CoA(4-) in the intracellular. (S)-3-Hydroxybutanoyl-CoA hydro-lyase (EC 4.2.1.-, 4.2.1.116, 4.2.1.17, 4.2.1.55), encoded by MetaCyc_GJDS_1659_MONOMER.

Genes: SSU1452, MetaCyc_GJDS_1659_MONOMER

Subsystem: Lysine degradation